One subsystem of AGORA2 Klebsiella pneumoniae subsp pneumoniae KPNIH2, a genome-scale metabolic model of Klebsiella pneumoniae subsp pneumoniae KPNIH2, version 2.01: 3 reactions and 4 genes.
Reactions are grouped by the subsystem they have in other AGORA2 strains.

1. Glycodeoxycholate hydrolysis by bile salt hydrolase (EC 3.5.1.24), periplasmatic
   Glycodeoxycholic Acid + H2O -> deoxycholic acid + Glycine + H+  (periplasm)

2. rxn03289
   3alpha,7alpha,12alpha,24-Tetrahydroxy-5beta-cholestanoyl-CoA + NAD+ <-> 3alpha,7alpha,12alpha-trihydroxy-24-oxo-5beta-cholestan-26-oyl-CoA(4-) + H+ + NADH  (cytoplasm)
   Genes: KPNIH2_RS06725 or WP_071526697.1 or KPNIH2_RS26745 or KPNIH2_RS05630

3. Taurodeoxycholate hydrolysis by bile salt hydrolase (EC 3.5.1.24), periplasmatic
   H2O + Taurodeoxycholic acid -> deoxycholic acid + Taurine  (periplasm)

Subsystem: Bile acid metabolism